One subsystem of Gut microbiome atlas model msp_0093, a genome-scale metabolic model of [Clostridium] sp. CAG:62 (metagenomic species pangenome msp_0093): 5 reactions.
The model file names no subsystems; reactions are grouped by the subsystem or pathway that their identifiers have in BiGG, VMH, KEGG or MetaCyc, so a group may be only a fragment of its pathway.

1. gamma-Amino-gamma-cyanobutanoate aminohydrolase, EC 3.5.5.1
   NH3 + L-Glutamate => 2 H2O + H+ + 4-Amino-4-cyanobutanoic acid  (cytosol)

2. amygdalin beta-glucosidase, EC 3.2.1.117
   H2O + (R)-Amygdalin => D-Glucose + (R)-Prunasin  (cytosol)

3. (R)-Prunasin beta-D-glucohydrolase, EC 3.2.1.118
   H2O + (R)-Prunasin => D-Glucose + Mandelonitrile  (cytosol)

4. alpha-Aminopropiononitrile aminohydrolase, EC 3.5.5.1
   NH3 + Alanine => 2 H2O + H+ + alpha-Aminopropiononitrile  (cytosol)

5. nitrilase, EC 3.5.5.1
   NH3 + L-Alanine => 2 H2O + H+ + alpha-Aminopropiononitrile  (cytosol)

Subsystem: Cyanoamino acid metabolism